Biosynthesis of secondary metabolites - Acinetobacter ursingii (part 1 of 2)
KEGG pathway aug01110
Organism: Acinetobacter ursingii (Prokaryotes > Bacteria > other Gammaproteobacteria > Acinetobacter)
Genes are placed on KEGG's reference pathway by orthology. The organism may not use every step.
Only part of this genome's gene assignments is listed here.
Class: Pathway map

[Valine/isoleucine biosynthesis, pyruvate => valine / 2-oxobutanoate => isoleucine (module M00019, complete in this genome)]
(1) Pyruvate <=> (S)-2-Acetolactate. (S)-2-Acetolactate + CO2 <=> 2 Pyruvate (R00226, EC 2.2.1.6). Catalysed by acetolactate synthase I/II/III large subunit: URS_1791, URS_1870; acetolactate synthase I/III small subunit: URS_1792.
(2) (S)-2-Acetolactate <=> 3-Hydroxy-3-methyl-2-oxobutanoic acid (R05071, EC 1.1.1.86). Catalysed by ketol-acid reductoisomerase: URS_1793.
(3) 3-Hydroxy-3-methyl-2-oxobutanoic acid <=> (R)-2,3-Dihydroxy-3-methylbutanoate. (R)-2,3-Dihydroxy-3-methylbutanoate + NADP+ <=> 3-Hydroxy-3-methyl-2-oxobutanoic acid + NADPH + H+ (R04440, EC 1.1.1.86). Catalysed by ketol-acid reductoisomerase: URS_1793.
Alternative to steps 2-3: (S)-2-Acetolactate => (R)-2,3-Dihydroxy-3-methylbutanoate. (R)-2,3-Dihydroxy-3-methylbutanoate + NADP+ <=> (S)-2-Acetolactate + NADPH + H+ (R04439, EC 1.1.1.86). Catalysed by ketol-acid reductoisomerase: URS_1793.
(4) (R)-2,3-Dihydroxy-3-methylbutanoate <=> 3-Methyl-2-oxobutanoic acid. (R)-2,3-Dihydroxy-3-methylbutanoate <=> 3-Methyl-2-oxobutanoic acid + H2O (R04441, EC 4.2.1.9). Catalysed by dihydroxy-acid dehydratase: URS_1071.
(5) 3-Methyl-2-oxobutanoic acid <=> L-Valine. L-Valine + 2-Oxoglutarate <=> 3-Methyl-2-oxobutanoic acid + L-Glutamate (R01214, EC 2.6.1.42). Catalysed by branched-chain amino acid aminotransferase: URS_0308.
(6) New starting compound: 2-Oxobutanoate <=> (S)-2-Aceto-2-hydroxybutanoate. Pyruvate + 2-Oxobutanoate <=> (S)-2-Aceto-2-hydroxybutanoate + CO2 (R08648, EC 2.2.1.6). Catalysed by acetolactate synthase I/II/III large subunit: URS_1791, URS_1870; acetolactate synthase I/III small subunit: URS_1792.
(7) (S)-2-Aceto-2-hydroxybutanoate <=> (R)-3-Hydroxy-3-methyl-2-oxopentanoate (R05069, EC 1.1.1.86). Catalysed by ketol-acid reductoisomerase: URS_1793.
(8) (R)-3-Hydroxy-3-methyl-2-oxopentanoate <=> (R)-2,3-Dihydroxy-3-methylpentanoate. (R)-2,3-Dihydroxy-3-methylpentanoate + NADP+ <=> (R)-3-Hydroxy-3-methyl-2-oxopentanoate + NADPH + H+ (R05068, EC 1.1.1.86). Catalysed by ketol-acid reductoisomerase: URS_1793.
(9) (R)-2,3-Dihydroxy-3-methylpentanoate <=> (S)-3-Methyl-2-oxopentanoic acid. (R)-2,3-Dihydroxy-3-methylpentanoate <=> (S)-3-Methyl-2-oxopentanoic acid + H2O (R05070, EC 4.2.1.9). Catalysed by dihydroxy-acid dehydratase: URS_1071.
(10) (S)-3-Methyl-2-oxopentanoic acid <=> L-Isoleucine. L-Isoleucine + 2-Oxoglutarate <=> (S)-3-Methyl-2-oxopentanoic acid + L-Glutamate (R02199, EC 2.6.1.42). Catalysed by branched-chain amino acid aminotransferase: URS_0308.

[Histidine biosynthesis, PRPP => histidine (module M00026, complete in this genome)]
(1) 5-Phospho-alpha-D-ribose 1-diphosphate <=> 1-(5-Phospho-D-ribosyl)-ATP. 1-(5-Phospho-D-ribosyl)-ATP + Diphosphate <=> ATP + 5-Phospho-alpha-D-ribose 1-diphosphate (R01071, EC 2.4.2.17). Catalysed by ATP phosphoribosyltransferase: URS_0226; ATP phosphoribosyltransferase regulatory subunit: URS_2341.
(2) 1-(5-Phospho-D-ribosyl)-ATP <=> Phosphoribosyl-AMP. 1-(5-Phospho-D-ribosyl)-ATP + H2O <=> Phosphoribosyl-AMP + Diphosphate (R04035, EC 3.6.1.31). Catalysed by phosphoribosyl-AMP cyclohydrolase / phosphoribosyl-ATP pyrophosphohydrolase: URS_1429.
(3) Phosphoribosyl-AMP <=> 5-(5-Phospho-D-ribosylaminoformimino)-1-(5-phosphoribosyl)-imidazole-4-carboxamide. Phosphoribosyl-AMP + H2O <=> 5-(5-Phospho-D-ribosylaminoformimino)-1-(5-phosphoribosyl)-imidazole-4-carboxamide (R04037, EC 3.5.4.19). Catalysed by phosphoribosyl-AMP cyclohydrolase / phosphoribosyl-ATP pyrophosphohydrolase: URS_1429.
(4) 5-(5-Phospho-D-ribosylaminoformimino)-1-(5-phosphoribosyl)-imidazole-4-carboxamide <=> N-(5'-Phospho-D-1'-ribulosylformimino)-5-amino-1-(5''-phospho-D-ribosyl)-4-imidazolecarboxamide (R04640, EC 5.3.1.16). Catalysed by phosphoribosylformimino-5-aminoimidazole carboxamide ribotide isomerase: URS_1309.
(5) N-(5'-Phospho-D-1'-ribulosylformimino)-5-amino-1-(5''-phospho-D-ribosyl)-4-imidazolecarboxamide <=> D-erythro-1-(Imidazol-4-yl)glycerol 3-phosphate. N-(5'-Phospho-D-1'-ribulosylformimino)-5-amino-1-(5''-phospho-D-ribosyl)-4-imidazolecarboxamide + L-Glutamine <=> D-erythro-1-(Imidazol-4-yl)glycerol 3-phosphate + 1-(5'-Phosphoribosyl)-5-amino-4-imidazolecarboxamide + L-Glutamate (R04558, EC 4.3.2.10). Catalysed by imidazole glycerol-phosphate synthase subunit HisF: URS_1298; imidazole glycerol-phosphate synthase subunit HisH: URS_1311.
(6) D-erythro-1-(Imidazol-4-yl)glycerol 3-phosphate <=> 3-(Imidazol-4-yl)-2-oxopropyl phosphate. D-erythro-1-(Imidazol-4-yl)glycerol 3-phosphate <=> 3-(Imidazol-4-yl)-2-oxopropyl phosphate + H2O (R03457, EC 4.2.1.19). Catalysed by imidazoleglycerol-phosphate dehydratase: URS_1312.
(7) 3-(Imidazol-4-yl)-2-oxopropyl phosphate <=> L-Histidinol phosphate. L-Histidinol phosphate + 2-Oxoglutarate <=> 3-(Imidazol-4-yl)-2-oxopropyl phosphate + L-Glutamate (R03243, EC 2.6.1.9). Catalysed by histidinol-phosphate aminotransferase: URS_0223.
(8) L-Histidinol phosphate <=> L-Histidinol. L-Histidinol phosphate + H2O <=> L-Histidinol + Orthophosphate (R03013, EC 3.1.3.15). Catalysed by histidinol-phosphatase: URS_1509.
(9) L-Histidinol <=> L-Histidinal. L-Histidinol + NAD+ <=> L-Histidinal + NADH + H+ (R03012, EC 1.1.1.23). Catalysed by histidinol dehydrogenase: URS_0224.
(10) L-Histidinal <=> L-Histidine. L-Histidinal + H2O + NAD+ <=> L-Histidine + NADH + H+ (R01163, EC 1.1.1.23). Catalysed by histidinol dehydrogenase: URS_0224.

[Heme biosynthesis, plants and bacteria, glutamate => heme (module M00121, complete in this genome)]
(1) L-Glutamate <=> L-Glutamyl-tRNA(Glu). tRNA(Glu) + L-Glutamate + ATP <=> L-Glutamyl-tRNA(Glu) + Diphosphate + AMP (R05578, EC 6.1.1.17). Catalysed by glutamyl-tRNA synthetase: URS_1339.
(2) L-Glutamyl-tRNA(Glu) <=> (S)-4-Amino-5-oxopentanoate. L-Glutamyl-tRNA(Glu) + NADPH + H+ <=> (S)-4-Amino-5-oxopentanoate + tRNA(Glu) + NADP+ (R04109, EC 1.2.1.70). Catalysed by glutamyl-tRNA reductase: URS_1931.
(3) (S)-4-Amino-5-oxopentanoate <=> 5-Aminolevulinate. 5-Aminolevulinate <=> (S)-4-Amino-5-oxopentanoate (R02272, EC 5.4.3.8). Catalysed by glutamate-1-semialdehyde 2,1-aminomutase: URS_3061.
(4) 5-Aminolevulinate <=> Porphobilinogen. 2 5-Aminolevulinate <=> Porphobilinogen + 2 H2O (R00036, EC 4.2.1.24). Catalysed by porphobilinogen synthase: URS_1757.
(5) Porphobilinogen <=> Hydroxymethylbilane. 4 Porphobilinogen + H2O <=> Hydroxymethylbilane + 4 Ammonia (R00084, EC 2.5.1.61). Catalysed by hydroxymethylbilane synthase: URS_0734.
(6) Hydroxymethylbilane <=> Uroporphyrinogen III. Hydroxymethylbilane <=> Uroporphyrinogen III + H2O (R03165, EC 4.2.1.75). Catalysed by uroporphyrinogen-III synthase: URS_0733.
(7) Uroporphyrinogen III <=> Coproporphyrinogen III. Uroporphyrinogen III <=> Coproporphyrinogen III + 4 CO2 (R03197, EC 4.1.1.37). Catalysed by uroporphyrinogen decarboxylase: URS_2251.
(8) Coproporphyrinogen III <=> Protoporphyrinogen IX. Coproporphyrinogen III + Oxygen <=> Protoporphyrinogen IX + 2 CO2 + 2 H2O (R03220, EC 1.3.3.3). Catalysed by coproporphyrinogen III oxidase: URS_0621. Alternatively: Coproporphyrinogen III + 2 S-Adenosyl-L-methionine <=> Protoporphyrinogen IX + 2 CO2 + 2 L-Methionine + 2 5'-Deoxyadenosine (R06895, EC 1.3.98.3). Catalysed by oxygen-independent coproporphyrinogen III oxidase: URS_1225.
(9) Protoporphyrinogen IX => Protoporphyrin. Protoporphyrinogen IX + 3 Acceptor <=> Protoporphyrin + 3 Reduced acceptor (R12605, EC 1.3.99.-). Catalysed by protoporphyrinogen IX oxidase: URS_1711.
(10) Protoporphyrin <=> Heme. Protoporphyrin + Fe2+ <=> Heme + 2 H+ (R00310, EC 4.98.1.1). Catalysed by protoporphyrin/coproporphyrin ferrochelatase: URS_1467.

[Siroheme biosynthesis, glutamyl-tRNA => siroheme (module M00846, complete in this genome)]
(1) L-Glutamyl-tRNA(Glu) <=> (S)-4-Amino-5-oxopentanoate. Reaction R04109 (URS_1931), as in step 2 of module M00121.
(2) (S)-4-Amino-5-oxopentanoate <=> 5-Aminolevulinate. Reaction R02272 (URS_3061), as in step 3 of module M00121.
(3) 5-Aminolevulinate <=> Porphobilinogen. Reaction R00036 (URS_1757), as in step 4 of module M00121.
(4) Porphobilinogen <=> Hydroxymethylbilane. Reaction R00084 (URS_0734), as in step 5 of module M00121.
(5) Hydroxymethylbilane <=> Uroporphyrinogen III. Reaction R03165 (URS_0733), as in step 6 of module M00121.
(6) Uroporphyrinogen III <=> Precorrin 2. 2 S-Adenosyl-L-methionine + Uroporphyrinogen III <=> 2 S-Adenosyl-L-homocysteine + Precorrin 2 (R03194, EC 2.1.1.107). Catalysed by uroporphyrin-III C-methyltransferase / precorrin-2 dehydrogenase / sirohydrochlorin ferrochelatase: URS_2046.
(7) Precorrin 2 <=> Sirohydrochlorin. Precorrin 2 + NAD+ <=> Sirohydrochlorin + NADH + H+ (R03947, EC 1.3.1.76). Catalysed by uroporphyrin-III C-methyltransferase / precorrin-2 dehydrogenase / sirohydrochlorin ferrochelatase: URS_2046.
(8) Sirohydrochlorin <=> Siroheme. Siroheme + 2 H+ <=> Fe2+ + Sirohydrochlorin (R02864, EC 4.99.1.4). Catalysed by uroporphyrin-III C-methyltransferase / precorrin-2 dehydrogenase / sirohydrochlorin ferrochelatase: URS_2046.

[Shikimate pathway, phosphoenolpyruvate + erythrose-4P => chorismate (module M00022, complete in this genome)]
(1) Phosphoenolpyruvate + D-Erythrose 4-phosphate <=> 2-Dehydro-3-deoxy-D-arabino-heptonate 7-phosphate. Phosphoenolpyruvate + D-Erythrose 4-phosphate + H2O <=> 2-Dehydro-3-deoxy-D-arabino-heptonate 7-phosphate + Orthophosphate (R01826, EC 2.5.1.54). Catalysed by 3-deoxy-7-phosphoheptulonate synthase: URS_2496, URS_2791.
(2) 2-Dehydro-3-deoxy-D-arabino-heptonate 7-phosphate <=> 3-Dehydroquinate. 2-Dehydro-3-deoxy-D-arabino-heptonate 7-phosphate <=> 3-Dehydroquinate + Orthophosphate (R03083, EC 4.2.3.4). Catalysed by 3-dehydroquinate synthase: URS_1356.
(3) 3-Dehydroquinate <=> 3-Dehydroshikimate. 3-Dehydroquinate <=> 3-Dehydroshikimate + H2O (R03084, EC 4.2.1.10). Catalysed by 3-dehydroquinate dehydratase I: URS_2756; 3-dehydroquinate dehydratase II: URS_2672.
(4) 3-Dehydroshikimate <=> Shikimate. Shikimate + NADP+ <=> 3-Dehydroshikimate + NADPH + H+ (R02413, EC 1.1.1.25). Catalysed by shikimate dehydrogenase: URS_0624.
(5) Shikimate <=> Shikimate 3-phosphate. ATP + Shikimate <=> ADP + Shikimate 3-phosphate (R02412, EC 2.7.1.71). Catalysed by shikimate kinase: URS_1355.
(6) Shikimate 3-phosphate <=> 5-O-(1-Carboxyvinyl)-3-phosphoshikimate. Phosphoenolpyruvate + Shikimate 3-phosphate <=> Orthophosphate + 5-O-(1-Carboxyvinyl)-3-phosphoshikimate (R03460, EC 2.5.1.19). Catalysed by cyclohexadieny/prephenate dehydrogenase / 3-phosphoshikimate 1-carboxyvinyltransferase: URS_3210.
(7) 5-O-(1-Carboxyvinyl)-3-phosphoshikimate <=> Chorismate. 5-O-(1-Carboxyvinyl)-3-phosphoshikimate <=> Chorismate + Orthophosphate (R01714, EC 4.2.3.5). Catalysed by chorismate synthase: URS_2947.

[Tryptophan biosynthesis, chorismate => tryptophan (module M00023, complete in this genome)]
(1) Chorismate <=> Anthranilate. Chorismate + Ammonia <=> Anthranilate + Pyruvate + H2O (R00985, EC 4.1.3.27). Catalysed by anthranilate synthase component I: URS_0723; anthranilate synthase component II: URS_2264. Alternatively: Chorismate + L-Glutamine <=> Anthranilate + Pyruvate + L-Glutamate (R00986, EC 4.1.3.27). Catalysed by anthranilate synthase component I: URS_0723; anthranilate synthase component II: URS_2264.
(2) Anthranilate <=> N-(5-Phospho-D-ribosyl)anthranilate. N-(5-Phospho-D-ribosyl)anthranilate + Diphosphate <=> Anthranilate + 5-Phospho-alpha-D-ribose 1-diphosphate (R01073, EC 2.4.2.18). Catalysed by anthranilate phosphoribosyltransferase: URS_2263.
(3) N-(5-Phospho-D-ribosyl)anthranilate <=> 1-(2-Carboxyphenylamino)-1-deoxy-D-ribulose 5-phosphate (R03509, EC 5.3.1.24). Catalysed by phosphoribosylanthranilate isomerase: URS_1595.
(4) 1-(2-Carboxyphenylamino)-1-deoxy-D-ribulose 5-phosphate <=> Indoleglycerol phosphate. 1-(2-Carboxyphenylamino)-1-deoxy-D-ribulose 5-phosphate <=> Indoleglycerol phosphate + CO2 + H2O (R03508, EC 4.1.1.48). Catalysed by indole-3-glycerol phosphate synthase: URS_2262.
(5) Indoleglycerol phosphate <=> L-Tryptophan. L-Serine + Indoleglycerol phosphate <=> L-Tryptophan + D-Glyceraldehyde 3-phosphate + H2O (R02722, EC 4.2.1.20). Catalysed by tryptophan synthase alpha chain: URS_1602; tryptophan synthase beta chain: URS_1596.

[Glyoxylate cycle (module M00012, complete in this genome)]
(1) Acetyl-CoA + Oxaloacetate <=> Citrate. Citrate + CoA <=> Acetyl-CoA + H2O + Oxaloacetate (R00351, EC 2.3.3.1, 2.3.3.5). Catalysed by citrate synthase: URS_1885; 2-methylcitrate synthase: URS_3259.
(2) Citrate <=> cis-Aconitate. Citrate <=> cis-Aconitate + H2O (R01325, EC 4.2.1.3). Catalysed by aconitate hydratase 2 / 2-methylisocitrate dehydratase: URS_2911; aconitate hydratase A / 2-methylisocitrate dehydratase: URS_1842.
(3) cis-Aconitate <=> Isocitrate. Isocitrate <=> cis-Aconitate + H2O (R01900, EC 4.2.1.3). Catalysed by aconitate hydratase 2 / 2-methylisocitrate dehydratase: URS_2911; aconitate hydratase A / 2-methylisocitrate dehydratase: URS_1842.
(4) Isocitrate <=> Glyoxylate. Isocitrate <=> Succinate + Glyoxylate (R00479, EC 4.1.3.1). Catalysed by isocitrate/methylisocitrate lyase: URS_1962.
(5) Acetyl-CoA + Glyoxylate <=> (S)-Malate. (S)-Malate + CoA <=> Acetyl-CoA + H2O + Glyoxylate (R00472, EC 2.3.3.9). Catalysed by malate synthase: URS_2488.
(6) (S)-Malate <=> Oxaloacetate. (S)-Malate + NAD+ <=> Oxaloacetate + NADH + H+ (R00342, EC 1.1.1.37). Catalysed by malate dehydrogenase: URS_0525.

[Threonine biosynthesis, aspartate => homoserine => threonine (module M00018, complete in this genome)]
(1) L-Aspartate <=> 4-Phospho-L-aspartate. ATP + L-Aspartate <=> ADP + 4-Phospho-L-aspartate (R00480, EC 2.7.2.4). Catalysed by aspartate kinase: URS_2337.
(2) 4-Phospho-L-aspartate <=> L-Aspartate 4-semialdehyde. L-Aspartate 4-semialdehyde + Orthophosphate + NADP+ <=> 4-Phospho-L-aspartate + NADPH + H+ (R02291, EC 1.2.1.11). Catalysed by aspartate-semialdehyde dehydrogenase: URS_1527.
(3) L-Aspartate 4-semialdehyde <=> L-Homoserine. L-Homoserine + NAD+ <=> L-Aspartate 4-semialdehyde + NADH + H+ (R01773, EC 1.1.1.3). Catalysed by homoserine dehydrogenase: URS_0755. Alternatively: L-Homoserine + NADP+ <=> L-Aspartate 4-semialdehyde + NADPH + H+ (R01775, EC 1.1.1.3). Catalysed by homoserine dehydrogenase: URS_0755.
(4) L-Homoserine <=> O-Phospho-L-homoserine. ATP + L-Homoserine <=> ADP + O-Phospho-L-homoserine (R01771, EC 2.7.1.39). Catalysed by phosphoserine / homoserine phosphotransferase: URS_0425; homoserine kinase type II: URS_1299.
(5) O-Phospho-L-homoserine <=> L-Threonine. O-Phospho-L-homoserine + H2O <=> L-Threonine + Orthophosphate (R01466, EC 4.2.3.1). Catalysed by threonine synthase: URS_0756.

[Leucine biosynthesis, 2-oxoisovalerate => 2-oxoisocaproate (module M00432, complete in this genome)]
(1) 3-Methyl-2-oxobutanoic acid + Acetyl-CoA <=> alpha-Isopropylmalate. alpha-Isopropylmalate + CoA <=> Acetyl-CoA + 3-Methyl-2-oxobutanoic acid + H2O (R01213, EC 2.3.3.13). Catalysed by 2-isopropylmalate synthase: URS_1573.
(2) alpha-Isopropylmalate <=> (2R,3S)-3-Isopropylmalate. alpha-Isopropylmalate <=> 2-Isopropylmaleate + H2O (R03968, EC 4.2.1.33). Catalysed by 3-isopropylmalate/(R)-2-methylmalate dehydratase large subunit: URS_1515; 3-isopropylmalate/(R)-2-methylmalate dehydratase small subunit: URS_1516. Then: (2R,3S)-3-Isopropylmalate <=> 2-Isopropylmaleate + H2O (R04001, EC 4.2.1.33). Catalysed by 3-isopropylmalate/(R)-2-methylmalate dehydratase large subunit: URS_1515; 3-isopropylmalate/(R)-2-methylmalate dehydratase small subunit: URS_1516.
(3) (2R,3S)-3-Isopropylmalate => 4-Methyl-2-oxopentanoate. (2R,3S)-3-Isopropylmalate + NAD+ <=> (2S)-2-Isopropyl-3-oxosuccinate + NADH + H+ (R04426, EC 1.1.1.85). Catalysed by 3-isopropylmalate dehydrogenase: URS_1518. Then: 4-Methyl-2-oxopentanoate + CO2 <=> (2S)-2-Isopropyl-3-oxosuccinate (R01652). Non-enzymatic.

[dTDP-L-Rha biosynthesis, Glc-1P => dTDP-L-Rha (module M00793, complete in this genome)]
(1) D-Glucose 1-phosphate <=> dTDP-glucose. dTTP + D-Glucose 1-phosphate <=> Diphosphate + dTDP-glucose (R02328, EC 2.7.7.24). Catalysed by glucose-1-phosphate thymidylyltransferase: URS_1195.
(2) dTDP-glucose <=> dTDP-4-oxo-6-deoxy-D-glucose. dTDP-glucose <=> dTDP-4-oxo-6-deoxy-D-glucose + H2O (R06513, EC 4.2.1.46). Catalysed by dTDP-glucose 4,6-dehydratase: URS_1193.
(3) dTDP-4-oxo-6-deoxy-D-glucose <=> dTDP-4-dehydro-beta-L-rhamnose (R06514, EC 5.1.3.13). Catalysed by dTDP-4-dehydrorhamnose 3,5-epimerase: URS_1196.
(4) dTDP-4-dehydro-beta-L-rhamnose <=> dTDP-L-rhamnose. dTDP-L-rhamnose + NADP+ <=> dTDP-4-dehydro-beta-L-rhamnose + NADPH + H+ (R02777, EC 1.1.1.133). Catalysed by dTDP-4-dehydrorhamnose reductase: URS_1194.

[Phenylalanine biosynthesis, chorismate => phenylpyruvate => phenylalanine (module M00024, complete in this genome)]
(1) Chorismate <=> Prephenate (R01715, EC 5.4.99.5). Catalysed by chorismate mutase / prephenate dehydratase: URS_3211.
(2) Prephenate <=> Phenylpyruvate. Prephenate <=> Phenylpyruvate + H2O + CO2 (R01373, EC 4.2.1.51). Catalysed by chorismate mutase / prephenate dehydratase: URS_3211.
(3) Phenylpyruvate <=> L-Phenylalanine. L-Phenylalanine + 2-Oxoglutarate <=> Phenylpyruvate + L-Glutamate (R00694, EC 2.6.1.1, 2.6.1.57, 2.6.1.9). Catalysed by aspartate aminotransferase: URS_1773, URS_3250; histidinol-phosphate aminotransferase: URS_0223; aromatic-amino-acid transaminase: URS_1219.

[Tyrosine biosynthesis, chorismate => arogenate => tyrosine (module M00040, complete in this genome)]
(1) Chorismate <=> Prephenate. Reaction R01715 (URS_3211), as in step 1 of module M00024.
(2) Prephenate <=> L-Arogenate. Oxaloacetate + L-Arogenate <=> L-Aspartate + Prephenate (R01731, EC 2.6.1.57). Catalysed by aromatic-amino-acid transaminase: URS_1219.
(3) L-Arogenate <=> L-Tyrosine. L-Arogenate + NAD+ <=> L-Tyrosine + CO2 + NADH + H+ (R00732, EC 1.3.1.43). Catalysed by cyclohexadieny/prephenate dehydrogenase / 3-phosphoshikimate 1-carboxyvinyltransferase: URS_3210.

[Cysteine biosynthesis, serine => cysteine (module M00021, complete in this genome)]
(1) L-Serine <=> O-Acetyl-L-serine. L-Serine + Acetyl-CoA <=> O-Acetyl-L-serine + CoA (R00586, EC 2.3.1.30). Catalysed by serine O-acetyltransferase: URS_2156, URS_2400.
(2) O-Acetyl-L-serine + Hydrogen sulfide <=> L-Cysteine. O-Acetyl-L-serine + Hydrogen sulfide <=> L-Cysteine + Acetate (R00897, EC 2.5.1.47). Catalysed by cysteine synthase: URS_2695.

[Riboflavin biosynthesis, plants and bacteria, GTP => riboflavin/FMN/FAD (module M00125, partly present)]
(1) GTP <=> 2,5-Diamino-6-(5-phospho-D-ribosylamino)pyrimidin-4(3H)-one. GTP + 4 H2O <=> Formate + 2,5-Diamino-6-(5-phospho-D-ribosylamino)pyrimidin-4(3H)-one + 2 Orthophosphate (R00425, EC 3.5.4.25). Catalysed by GTP cyclohydrolase II: URS_0620; 3,4-dihydroxy 2-butanone 4-phosphate synthase / GTP cyclohydrolase II: URS_1014.
(2) 2,5-Diamino-6-(5-phospho-D-ribosylamino)pyrimidin-4(3H)-one <=> 5-Amino-6-(5'-phosphoribosylamino)uracil. 2,5-Diamino-6-(5-phospho-D-ribosylamino)pyrimidin-4(3H)-one + H2O <=> 5-Amino-6-(5'-phosphoribosylamino)uracil + Ammonia (R03459, EC 3.5.4.26). Catalysed by diaminohydroxyphosphoribosylaminopyrimidine deaminase / 5-amino-6-(5-phosphoribosylamino)uracil reductase: URS_0771.
(3) 5-Amino-6-(5'-phosphoribosylamino)uracil <=> 5-Amino-6-(5'-phospho-D-ribitylamino)uracil. 5-Amino-6-(5'-phospho-D-ribitylamino)uracil + NADP+ <=> 5-Amino-6-(5'-phosphoribosylamino)uracil + NADPH + H+ (R03458, EC 1.1.1.193). Catalysed by diaminohydroxyphosphoribosylaminopyrimidine deaminase / 5-amino-6-(5-phosphoribosylamino)uracil reductase: URS_0771.
(4) 5-Amino-6-(5'-phospho-D-ribitylamino)uracil <=> 5-Amino-6-(1-D-ribitylamino)uracil. Reaction R07280.
(5) New starting compound: D-Ribulose 5-phosphate <=> L-3,4-Dihydroxybutan-2-one 4-phosphate. D-Ribulose 5-phosphate <=> L-3,4-Dihydroxybutan-2-one 4-phosphate + Formate (R07281, EC 4.1.99.12). Catalysed by 3,4-dihydroxy 2-butanone 4-phosphate synthase: URS_1919; 3,4-dihydroxy 2-butanone 4-phosphate synthase / GTP cyclohydrolase II: URS_1014.
(6) 5-Amino-6-(1-D-ribitylamino)uracil + L-3,4-Dihydroxybutan-2-one 4-phosphate <=> 6,7-Dimethyl-8-(D-ribityl)lumazine. 5-Amino-6-(1-D-ribitylamino)uracil + L-3,4-Dihydroxybutan-2-one 4-phosphate <=> 6,7-Dimethyl-8-(D-ribityl)lumazine + 2 H2O + Orthophosphate (R04457, EC 2.5.1.78). Catalysed by 6,7-dimethyl-8-ribityllumazine synthase: URS_1015.
(7) 6,7-Dimethyl-8-(D-ribityl)lumazine <=> Riboflavin. 2 6,7-Dimethyl-8-(D-ribityl)lumazine <=> Riboflavin + 5-Amino-6-(1-D-ribitylamino)uracil (R00066, EC 2.5.1.9). Catalysed by riboflavin synthase: URS_0769.
(8) Riboflavin <=> FMN. ATP + Riboflavin <=> ADP + FMN (R00549, EC 2.7.1.26). Catalysed by riboflavin kinase / FMN adenylyltransferase: URS_1151.
(9) FMN <=> FAD. ATP + FMN <=> Diphosphate + FAD (R00161, EC 2.7.7.2). Catalysed by riboflavin kinase / FMN adenylyltransferase: URS_1151.

[Ubiquinone biosynthesis, prokaryotes, chorismate (+ polyprenyl-PP) => ubiquinol (module M00117, partly present)]
(1) Chorismate <=> 4-Hydroxybenzoate. 4-Hydroxybenzoate + Pyruvate <=> Chorismate (R01302, EC 4.1.3.40). Catalysed by chorismate lyase: URS_2295.
(2) 4-Hydroxybenzoate + all-trans-Polyprenyl diphosphate <=> 4-Hydroxy-3-polyprenylbenzoate. all-trans-Polyprenyl diphosphate + 4-Hydroxybenzoate <=> 4-Hydroxy-3-polyprenylbenzoate + Diphosphate (R05000, EC 2.5.1.39). Catalysed by 4-hydroxybenzoate polyprenyltransferase: URS_2296.
(3) 4-Hydroxy-3-polyprenylbenzoate <=> 2-Polyprenylphenol. Reaction R04985.
(4) 2-Polyprenylphenol <=> 2-Polyprenyl-6-hydroxyphenol. 2-Polyprenylphenol + NADPH + H+ + Oxygen <=> 2-Polyprenyl-6-hydroxyphenol + NADP+ + H2O (R08768, EC 1.14.13.240). Catalysed by 2-polyprenylphenol 6-hydroxylase: URS_3303.
(5) 2-Polyprenyl-6-hydroxyphenol <=> 2-Polyprenyl-6-methoxyphenol. 2-Polyprenyl-6-hydroxyphenol + S-Adenosyl-L-methionine <=> 2-Polyprenyl-6-methoxyphenol + S-Adenosyl-L-homocysteine (R08769, EC 2.1.1.222). Catalysed by 2-polyprenyl-6-hydroxyphenyl methylase / 3-demethylubiquinone-9 3-methyltransferase: URS_1173.
(6) 2-Polyprenyl-6-methoxyphenol <=> 2-Methoxy-6-all-trans-polyprenyl-1,4-benzoquinol. 2-Polyprenyl-6-methoxyphenol + Oxygen <=> 2-Methoxy-6-all-trans-polyprenyl-1,4-benzoquinol + H2O (R12658, EC 1.14.13.-). Catalysed by 2-octaprenyl-6-methoxyphenol hydroxylase: URS_3304.
(7) 2-Methoxy-6-all-trans-polyprenyl-1,4-benzoquinol <=> 5-Methoxy-2-methyl-3-(all-trans-polyprenyl)benzene-1,4-diol. S-Adenosyl-L-methionine + 2-Methoxy-6-all-trans-polyprenyl-1,4-benzoquinol <=> S-Adenosyl-L-homocysteine + 5-Methoxy-2-methyl-3-(all-trans-polyprenyl)benzene-1,4-diol (R09737, EC 2.1.1.201). Catalysed by demethylmenaquinone methyltransferase / 2-methoxy-6-polyprenyl-1,4-benzoquinol methylase: URS_1433.
(8) 5-Methoxy-2-methyl-3-(all-trans-polyprenyl)benzene-1,4-diol <=> 3-Demethylubiquinol. 5-Methoxy-2-methyl-3-(all-trans-polyprenyl)benzene-1,4-diol + Reduced acceptor + Oxygen <=> 3-Demethylubiquinol + Acceptor + H2O (R12067, EC 1.14.99.60). Catalysed by 3-demethoxyubiquinol 3-hydroxylase: URS_2918.
(9) 3-Demethylubiquinol <=> Ubiquinol. S-Adenosyl-L-methionine + 3-Demethylubiquinol <=> S-Adenosyl-L-homocysteine + Ubiquinol (R12657, EC 2.1.1.64). Catalysed by 2-polyprenyl-6-hydroxyphenyl methylase / 3-demethylubiquinone-9 3-methyltransferase: URS_1173.

[C5 isoprenoid biosynthesis, non-mevalonate pathway (module M00096, partly present)]
(1) D-Glyceraldehyde 3-phosphate + Pyruvate <=> 1-Deoxy-D-xylulose 5-phosphate. Pyruvate + D-Glyceraldehyde 3-phosphate <=> 1-Deoxy-D-xylulose 5-phosphate + CO2 (R05636, EC 2.2.1.7). Catalysed by 1-deoxy-D-xylulose-5-phosphate synthase: URS_0619.
(2) 1-Deoxy-D-xylulose 5-phosphate <=> 2-C-Methyl-D-erythritol 4-phosphate. 2-C-Methyl-D-erythritol 4-phosphate + NADP+ <=> 1-Deoxy-D-xylulose 5-phosphate + NADPH + H+ (R05688, EC 1.1.1.267). Catalysed by 1-deoxy-D-xylulose-5-phosphate reductoisomerase: URS_2893.
(3) 2-C-Methyl-D-erythritol 4-phosphate <=> 4-(Cytidine 5'-diphospho)-2-C-methyl-D-erythritol. 2-C-Methyl-D-erythritol 4-phosphate + CTP <=> 4-(Cytidine 5'-diphospho)-2-C-methyl-D-erythritol + Diphosphate (R05633, EC 2.7.7.60). Catalysed by 2-C-methyl-D-erythritol 4-phosphate cytidylyltransferase: URS_2837.
(4) 4-(Cytidine 5'-diphospho)-2-C-methyl-D-erythritol <=> 2-Phospho-4-(cytidine 5'-diphospho)-2-C-methyl-D-erythritol. 4-(Cytidine 5'-diphospho)-2-C-methyl-D-erythritol + ATP <=> 2-Phospho-4-(cytidine 5'-diphospho)-2-C-methyl-D-erythritol + ADP (R05634, EC 2.7.1.148). Catalysed by 4-diphosphocytidyl-2-C-methyl-D-erythritol kinase: URS_1928.
(5) 2-Phospho-4-(cytidine 5'-diphospho)-2-C-methyl-D-erythritol <=> 2-C-Methyl-D-erythritol 2,4-cyclodiphosphate. 2-Phospho-4-(cytidine 5'-diphospho)-2-C-methyl-D-erythritol <=> 2-C-Methyl-D-erythritol 2,4-cyclodiphosphate + CMP (R05637, EC 4.6.1.12). Catalysed by 2-C-methyl-D-erythritol 2,4-cyclodiphosphate synthase: URS_2494.
(6) 2-C-Methyl-D-erythritol 2,4-cyclodiphosphate <=> 1-Hydroxy-2-methyl-2-butenyl 4-diphosphate. 2-C-Methyl-D-erythritol 2,4-cyclodiphosphate + 2 Reduced ferredoxin <=> 1-Hydroxy-2-methyl-2-butenyl 4-diphosphate + H2O + 2 Oxidized ferredoxin (R08689, EC 1.17.7.1). Catalysed by (E)-4-hydroxy-3-methylbut-2-enyl-diphosphate synthase: URS_0391. Alternatively: 1-Hydroxy-2-methyl-2-butenyl 4-diphosphate + H2O + Oxidized flavodoxin <=> 2-C-Methyl-D-erythritol 2,4-cyclodiphosphate + Reduced flavodoxin (R10859, EC 1.17.7.3). Catalysed by (E)-4-hydroxy-3-methylbut-2-enyl-diphosphate synthase: URS_0391.
(7) 1-Hydroxy-2-methyl-2-butenyl 4-diphosphate <=> Isopentenyl diphosphate. 1-Hydroxy-2-methyl-2-butenyl 4-diphosphate + 2 Reduced ferredoxin + 2 H+ <=> Isopentenyl diphosphate + 2 Oxidized ferredoxin + H2O (R05884, EC 1.17.7.4). Catalysed by 4-hydroxy-3-methylbut-2-en-1-yl diphosphate reductase: URS_0686.
(8) Isopentenyl diphosphate <=> Dimethylallyl diphosphate. Reaction R01123.

[Lysine biosynthesis, DAP aminotransferase pathway, aspartate => lysine (module M00527, partly present)]
(1) L-Aspartate <=> 4-Phospho-L-aspartate. Reaction R00480 (URS_2337), as in step 1 of module M00018.
(2) 4-Phospho-L-aspartate <=> L-Aspartate 4-semialdehyde. Reaction R02291 (URS_1527), as in step 2 of module M00018.
(3) L-Aspartate 4-semialdehyde <=> (2S,4S)-4-Hydroxy-2,3,4,5-tetrahydrodipicolinate. L-Aspartate 4-semialdehyde + Pyruvate <=> (2S,4S)-4-Hydroxy-2,3,4,5-tetrahydrodipicolinate + H2O (R10147, EC 4.3.3.7). Catalysed by 4-hydroxy-tetrahydrodipicolinate synthase: URS_1032.
(4) (2S,4S)-4-Hydroxy-2,3,4,5-tetrahydrodipicolinate <=> 2,3,4,5-Tetrahydrodipicolinate. 2,3,4,5-Tetrahydrodipicolinate + NAD+ + H2O <=> (2S,4S)-4-Hydroxy-2,3,4,5-tetrahydrodipicolinate + NADH + H+ (R04198, EC 1.17.1.8). Catalysed by 4-hydroxy-tetrahydrodipicolinate reductase: URS_1057. Alternatively: 2,3,4,5-Tetrahydrodipicolinate + NADP+ + H2O <=> (2S,4S)-4-Hydroxy-2,3,4,5-tetrahydrodipicolinate + NADPH + H+ (R04199, EC 1.17.1.8). Catalysed by 4-hydroxy-tetrahydrodipicolinate reductase: URS_1057.
(5) 2,3,4,5-Tetrahydrodipicolinate <=> LL-2,6-Diaminoheptanedioate. Reaction R07613.
(6) LL-2,6-Diaminoheptanedioate <=> meso-2,6-Diaminoheptanedioate (R02735, EC 5.1.1.7). Catalysed by diaminopimelate epimerase: URS_0052.
(7) meso-2,6-Diaminoheptanedioate <=> L-Lysine. meso-2,6-Diaminoheptanedioate <=> L-Lysine + CO2 (R00451, EC 4.1.1.20). Catalysed by diaminopimelate decarboxylase: URS_0053.

[Ornithine-ammonia cycle (module M00978, partly present)]
(1) Ammonia <=> L-Glutamine. ATP + L-Glutamate + Ammonia <=> ADP + Orthophosphate + L-Glutamine (R00253, EC 6.3.1.2). Catalysed by glutamine synthetase: URS_3253.
(2) L-Glutamine <=> Carbamoyl phosphate. 2 ATP + L-Glutamine + HCO3- + H2O <=> 2 ADP + Orthophosphate + L-Glutamate + Carbamoyl phosphate (R00575, EC 6.3.5.5). Catalysed by carbamoyl-phosphate synthase large subunit: URS_2128; carbamoyl-phosphate synthase small subunit: URS_2129.
(3) Carbamoyl phosphate <=> L-Citrulline. Carbamoyl phosphate + L-Ornithine <=> Orthophosphate + L-Citrulline (R01398, EC 2.1.3.3). Catalysed by ornithine carbamoyltransferase: URS_2567.
(4) L-Citrulline <=> N-(L-Arginino)succinate. ATP + L-Citrulline + L-Aspartate <=> AMP + Diphosphate + N-(L-Arginino)succinate (R01954, EC 6.3.4.5). Catalysed by argininosuccinate synthase: URS_0116.
(5) N-(L-Arginino)succinate <=> L-Arginine. N-(L-Arginino)succinate <=> Fumarate + L-Arginine (R01086, EC 4.3.2.1). Catalysed by argininosuccinate lyase: URS_0737.
(6) L-Arginine <=> CO2 + Ammonia. Reaction R13308.

[Pantothenate biosynthesis, valine/L-aspartate => pantothenate (module M00119, partly present)]
(1) L-Valine <=> 3-Methyl-2-oxobutanoic acid. Reaction R01214 (URS_0308), as in step 5 of module M00019.
(2) 3-Methyl-2-oxobutanoic acid <=> 2-Dehydropantoate. 5,10-Methylenetetrahydrofolate + 3-Methyl-2-oxobutanoic acid + H2O <=> Tetrahydrofolate + 2-Dehydropantoate (R01226, EC 2.1.2.11). Catalysed by 3-methyl-2-oxobutanoate hydroxymethyltransferase: URS_0276.
(3) 2-Dehydropantoate <=> (R)-Pantoate. Reaction R02472.
(4) New starting compound: L-Aspartate <=> beta-Alanine. L-Aspartate <=> beta-Alanine + CO2 (R00489, EC 4.1.1.11). Catalysed by aspartate 1-decarboxylase: URS_1920.
(5) (R)-Pantoate + beta-Alanine <=> Pantothenate. ATP + (R)-Pantoate + beta-Alanine <=> AMP + Diphosphate + Pantothenate (R02473, EC 6.3.2.1). Catalysed by pantoate--beta-alanine ligase: URS_0275.

[C10-C20 isoprenoid biosynthesis, bacteria (module M00364, partly present)]
(1) Dimethylallyl diphosphate + Isopentenyl diphosphate <=> Geranyl diphosphate. Dimethylallyl diphosphate + Isopentenyl diphosphate <=> Diphosphate + Geranyl diphosphate (R01658, EC 2.5.1.1). Catalysed by farnesyl diphosphate synthase: URS_2015.
(2) Geranyl diphosphate + Isopentenyl diphosphate <=> trans,trans-Farnesyl diphosphate. Geranyl diphosphate + Isopentenyl diphosphate <=> Diphosphate + trans,trans-Farnesyl diphosphate (R02003, EC 2.5.1.10). Catalysed by farnesyl diphosphate synthase: URS_2015.
(3) trans,trans-Farnesyl diphosphate + Isopentenyl diphosphate <=> Geranylgeranyl diphosphate. Reaction R02061.

[Further reactions]
3-Oxo-OPC8-CoA <=> OPC6-CoA. OPC6-CoA + Acetyl-CoA <=> CoA + 3-Oxo-OPC8-CoA (R07891, EC 2.3.1.16). Catalysed by acetyl-CoA acyltransferase: URS_1386.
3-Oxo-OPC6-CoA <=> OPC4-CoA. OPC4-CoA + Acetyl-CoA <=> CoA + 3-Oxo-OPC6-CoA (R07895, EC 2.3.1.16). Catalysed by acetyl-CoA acyltransferase: URS_1386.
3-Oxo-OPC4-CoA <=> (+)-7-Isojasmonic acid CoA. (+)-7-Isojasmonic acid CoA + Acetyl-CoA <=> CoA + 3-Oxo-OPC4-CoA (R07899, EC 2.3.1.16). Catalysed by acetyl-CoA acyltransferase: URS_1386.
Acetyl-CoA <=> Acetoacetyl-CoA. 2 Acetyl-CoA <=> CoA + Acetoacetyl-CoA (R00238, EC 2.3.1.16, 2.3.1.9). Catalysed by acetyl-CoA C-acetyltransferase: URS_0087, URS_0485, URS_1640, URS_2637; acetyl-CoA acyltransferase: URS_1386.
2-Phosphoglycolate <=> Glycolate. 2-Phosphoglycolate + H2O <=> Glycolate + Orthophosphate (R01334, EC 3.1.3.18). Catalysed by phosphoglycolate phosphatase: URS_0724, URS_1498, URS_1708.
Hydrogen peroxide <=> Oxygen. 2 Hydrogen peroxide <=> Oxygen + 2 H2O (R00009, EC 1.11.1.6). Catalysed by catalase: URS_1504.
Glycine <=> L-Serine. 5,10-Methylenetetrahydrofolate + Glycine + H2O <=> Tetrahydrofolate + L-Serine (R00945, EC 2.1.2.1). Catalysed by glycine hydroxymethyltransferase: URS_2302.
Hydroxypyruvate <=> D-Glycerate. D-Glycerate + NAD+ <=> Hydroxypyruvate + NADH + H+ (R01388, EC 1.1.1.29, 1.1.1.81). Catalysed by glycerate dehydrogenase: URS_0640; glyoxylate/hydroxypyruvate/2-ketogluconate reductase: URS_2991; glyoxylate/hydroxypyruvate reductase: URS_2742.
Hydroxypyruvate <=> D-Glycerate. D-Glycerate + NADP+ <=> Hydroxypyruvate + NADPH + H+ (R01392, EC 1.1.1.79, 1.1.1.81). Catalysed by glyoxylate/hydroxypyruvate/2-ketogluconate reductase: URS_2991; glyoxylate/hydroxypyruvate reductase: URS_2742.
Glycine <=> Ammonia. Glycine + Tetrahydrofolate + NAD+ <=> 5,10-Methylenetetrahydrofolate + Ammonia + CO2 + NADH + H+ (R01221, EC 1.4.1.27). Catalysed by dihydrolipoyl dehydrogenase: URS_1625, URS_1892; glycine cleavage system H protein: URS_2790.
Demethylmenaquinol <=> Menaquinol. Demethylmenaquinol + S-Adenosyl-L-methionine <=> Menaquinol + S-Adenosyl-L-homocysteine (R09736, EC 2.1.1.163). Catalysed by demethylmenaquinone methyltransferase / 2-methoxy-6-polyprenyl-1,4-benzoquinol methylase: URS_1433.
3,4-Dihydroxy-L-phenylalanine <=> 4,5-seco-Dopa. 3,4-Dihydroxy-L-phenylalanine + Oxygen <=> 4,5-seco-Dopa (R08836, EC 1.13.11.-). Catalysed by 4,5-DOPA dioxygenase extradiol: URS_1988.
D-Mannose 6-phosphate <=> D-Mannose 1-phosphate (R01818, EC 5.4.2.8). Catalysed by phosphomannomutase: URS_1212; phosphomannomutase / phosphoglucomutase: URS_1736.
D-Mannose 1-phosphate <=> GDP-mannose. GTP + D-Mannose 1-phosphate <=> Diphosphate + GDP-mannose (R00885, EC 2.7.7.13). Catalysed by mannose-1-phosphate guanylyltransferase: URS_1204.
Indoleglycerol phosphate <=> Indole. Indoleglycerol phosphate <=> Indole + D-Glyceraldehyde 3-phosphate (R02340, EC 4.2.1.20). Catalysed by tryptophan synthase alpha chain: URS_1602; tryptophan synthase beta chain: URS_1596.
L-Methionine <=> S-Adenosyl-L-methionine. Orthophosphate + Diphosphate + S-Adenosyl-L-methionine <=> ATP + L-Methionine + H2O (R00177, EC 2.5.1.6). Catalysed by S-adenosylmethionine synthetase: URS_2606.
L-Arogenate <=> L-Phenylalanine. L-Arogenate <=> L-Phenylalanine + H2O + CO2 (R00691, EC 4.2.1.51). Catalysed by chorismate mutase / prephenate dehydratase: URS_3211.
3-Dehydroshikimate <=> 3,4-Dihydroxybenzoate. 3-Dehydroshikimate <=> 3,4-Dihydroxybenzoate + H2O (R01627, EC 4.2.1.118). Catalysed by 3-dehydroshikimate dehydratase: URS_2757.
Cadaverine => N-Hydroxycadaverine. Cadaverine + FADH2 + Oxygen <=> N-Hydroxycadaverine + FAD + H2O (R13598, EC 1.14.13.-). Catalysed by putrescine/cadaverine/1,3-diaminopropane N-hydroxylase: URS_1777.
L-Glutamate + L-Cysteine => gamma-L-Glutamyl-L-cysteine. ATP + L-Glutamate + L-Cysteine <=> ADP + Orthophosphate + gamma-L-Glutamyl-L-cysteine (R00894, EC 6.3.2.2). Catalysed by glutamate---cysteine ligase: URS_0992.
